One subsystem of Lactobacillus malefermentans DSM 5705 = KCTC 3548 (Tjmoutinho/Lactobacillus), a genome-scale metabolic model of Secundilactobacillus malefermentans DSM 5705 = KCTC 3548: 17 reactions and 21 genes.
The model file names no subsystems; reactions are grouped by the subsystem or pathway that their identifiers have in BiGG, VMH, KEGG or MetaCyc, so a group may be only a fragment of its pathway.

1. beta-D-Glucose:NAD+ 1-oxoreductase, EC 1.1.1.118, 1.1.1.47
   NAD + beta-D-Glucose ⇌ NADH + H+ + Gluconolactone  (cytosol)
   Genes: 1122149_._3_._peg_._808 or 1122149_._3_._peg_._808

2. beta-D-Glucose:NADP+ 1-oxoreductase, EC 1.1.1.119, 1.1.1.47
   NADP + beta-D-Glucose ⇌ NADPH + H+ + Gluconolactone  (cytosol)
   Genes: 1122149_._3_._peg_._808 or 1122149_._3_._peg_._808

3. ATP:D-ribose 5-phosphotransferase, EC 2.7.1.15
   ATP + D-Ribose ⇌ ADP + H+ + ribose-5-phosphate  (cytosol)
   Genes: 1122149_._3_._peg_._1358 or 1122149_._3_._peg_._1450

4. ATP:D-ribose-5-phosphate diphosphotransferase, EC 2.7.6.1
   ATP + ribose-5-phosphate ⇌ AMP + H+ + PRPP  (cytosol)
   Genes: 1122149_._3_._peg_._259 or 1122149_._3_._peg_._687

5. D-Ribose 1,5-phosphomutase, EC 5.4.2.2, 5.4.2.7
   Ribose 1-phosphate ⇌ ribose-5-phosphate  (cytosol)
   Genes: 1122149_._3_._peg_._78 or 1122149_._3_._peg_._566

6. ATP:2-dehydro-3-deoxy-D-gluconate 6-phosphotransferase, EC 2.7.1.178, 2.7.1.45
   ATP + 2-keto-3-deoxygluconate ⇌ ADP + H+ + 2-Keto-3-deoxy-6-phosphogluconate  (cytosol)
   Genes: 1122149_._3_._peg_._495 or 1122149_._3_._peg_._713

7. ATP:(R)-glycerate 2-phosphotransferase, EC 2.7.1.-, 2.7.1.165, 2.7.1.31
   ATP + Glycerate ⇌ ADP + H+ + 2-Phospho-D-glycerate  (cytosol)
   Genes: 1122149_._3_._peg_._1085

8. 2-Deoxy-D-ribose 1-phosphate 1,5-phosphomutase, EC 5.4.2.7
   deoxyribose-1-phosphate ⇌ deoxyribose-5-phosphate  (cytosol)
   Genes: 1122149_._3_._peg_._78

9. 2-deoxy-D-ribose-5-phosphate acetaldehyde-lyase (D-glyceraldehyde-3-phosphate-forming), EC 4.1.2.4
   deoxyribose-5-phosphate ⇌ Acetaldehyde + Glyceraldehyde3-phosphate  (cytosol)
   Genes: 1122149_._3_._peg_._77

10. sedoheptulose-7-phosphate:D-glyceraldehyde-3-phosphate glyceronetransferase, EC 2.2.1.2
   Glyceraldehyde3-phosphate + Sedoheptulose7-phosphate ⇌ D-fructose-6-phosphate + D-Erythrose4-phosphate  (cytosol)
   Genes: 1122149_._3_._peg_._1673

11. Deoxyribokinase, EC 2.7.1.15
   ADP + H+ + deoxyribose-5-phosphate ⇌ ATP + Thyminose  (cytosol)
   Genes: 1122149_._3_._peg_._1358 or 1122149_._3_._peg_._1450

12. ATP:D-Gluconate 6-phosphotransferase, EC 2.7.1.12
   ATP + GLCN ⇌ ADP + H+ + 6-Phospho-D-gluconate  (cytosol)
   Genes: 1122149_._3_._peg_._85 or 1122149_._3_._peg_._85

13. 6-Phospho-D-gluconate:NADP+ 2-oxidoreductase (decarboxylating), EC 1.1.1.351, 1.1.1.44
   NADP + 6-Phospho-D-gluconate → NADPH + CO2 + D-Ribulose5-phosphate  (cytosol)
   Genes: 1122149_._3_._peg_._1458 or 1122149_._3_._peg_._86

14. D-Ribulose-5-phosphate 3-epimerase, EC 5.1.3.1
   D-Ribulose5-phosphate ⇌ D-Xylulose5-phosphate  (cytosol)
   Genes: 1122149_._3_._peg_._1315

15. D-Xylulose 5-phosphate D-glyceraldehyde-3-phosphate-lyase (adding phosphate; acetyl-phosphate-forming), EC 4.1.2.22, 4.1.2.9
   Phosphate + D-Xylulose5-phosphate → H2O + Glyceraldehyde3-phosphate + Acetylphosphate  (cytosol)
   Genes: 1122149_._3_._peg_._1333 or 1122149_._3_._peg_._1952 or 1122149_._3_._peg_._328

16. beta-D-Glucose-6-phosphate:NADP+ 1-oxoreductase, EC 1.1.1.49
   NADP + beta-D-Glucose 6-phosphate ⇌ NADPH + H+ + 6-phospho-D-glucono-1-5-lactone  (cytosol)
   Genes: 1122149_._3_._peg_._1457

17. 6-Phospho-D-glucono-1,5-lactone lactonohydrolase, EC 3.1.1.31
   H2O + 6-phospho-D-glucono-1-5-lactone → H+ + 6-Phospho-D-gluconate  (cytosol)
   Genes: 1122149_._3_._peg_._971

Subsystem: Pentose phosphate pathway